One subsystem of 544580.0 (lanl/friendlyNets), a genome-scale metabolic model of Actinomyces oris: 4 reactions and 5 genes.
The model file names no subsystems; reactions are grouped by the subsystem or pathway that their identifiers have in BiGG, VMH, KEGG or MetaCyc, so a group may be only a fragment of its pathway.

reaction | equation | compartment | EC | gene rule | PMID
propanoyl-CoA:formate C-propanoyltransferase | CoA + 2-Oxobutyrate ⇌ Formate + Propionyl-CoA | cytosol | 2.3.1.-, 2.3.1.54 | WP_060957830.1 or grcA2 | -
propanoyl-CoA:phosphate propanoyltransferase | Phosphate + Propionyl-CoA ⇌ Propionyl phosphate + CoA | cytosol | 2.3.1.-, 2.3.1.222, 2.3.1.8 | WP_060956623.1 | -
(2S,3R)-3-Hydroxybutane-1,2,3-tricarboxylate hydro-lyase | Methylisocitrate ⇌ cis-2-Methylaconitate + H2O | cytosol | 4.2.1.99 | WP_060957995.1 | -
Propane-1,3-diol:NAD+ 1-oxidoreductase | Propanal + NADH + H+ ⇌ Optal + NAD | cytosol | 1.1.1.1, 1.1.1.202 | WP_010614619.1 | -

Genes: WP_060957830.1, grcA2, WP_060956623.1, WP_060957995.1, WP_010614619.1

Subsystem: Propanoate metabolism